Lipoic acid metabolism - Lactiplantibacillus plantarum WCFS1
KEGG pathway lpl00785
Organism: Lactiplantibacillus plantarum WCFS1 (Prokaryotes > Bacteria > Bacilli > Lactiplantibacillus)
Derived from the reference map by orthology, which does not show that the pathway is active here.
Class: Metabolism > Metabolism of cofactors and vitamins

Pyruvate oxidation, pyruvate => acetyl-CoA (module M00307, complete in this genome):
1. Pyruvate + Thiamin diphosphate => 2-(alpha-Hydroxyethyl)thiamine diphosphate. Pyruvate + Thiamin diphosphate <=> 2-(alpha-Hydroxyethyl)thiamine diphosphate + CO2 (R00014, EC 1.2.4.1). Catalysed by pyruvate dehydrogenase E1 component subunit alpha: pdhA (lp_2154); pyruvate dehydrogenase E1 component subunit beta: pdhB (lp_2153).
2. 2-(alpha-Hydroxyethyl)thiamine diphosphate + Enzyme N6-(lipoyl)lysine <=> [Dihydrolipoyllysine-residue acetyltransferase] S-acetyldihydrolipoyllysine + Thiamin diphosphate (R03270, EC 1.2.4.1). Catalysed by pyruvate dehydrogenase E1 component subunit alpha: pdhA; pyruvate dehydrogenase E1 component subunit beta: pdhB.
3. [Dihydrolipoyllysine-residue acetyltransferase] S-acetyldihydrolipoyllysine => Acetyl-CoA + Enzyme N6-(dihydrolipoyl)lysine. Acetyl-CoA + Enzyme N6-(dihydrolipoyl)lysine <=> CoA + [Dihydrolipoyllysine-residue acetyltransferase] S-acetyldihydrolipoyllysine (R02569, EC 2.3.1.12). Catalysed by pyruvate dehydrogenase E2 component (dihydrolipoyllysine-residue acetyltransferase): pdhC (lp_2152).
- Alternative to steps 1-3: Pyruvate => Acetyl-CoA. Pyruvate + CoA + NAD+ <=> Acetyl-CoA + CO2 + NADH + H+ (R00209, EC 1.2.1.104). Catalysed by pyruvate dehydrogenase E1 component subunit alpha: pdhA; pyruvate dehydrogenase E1 component subunit beta: pdhB; dihydrolipoyl dehydrogenase: pdhD (lp_2151); pyruvate dehydrogenase E2 component (dihydrolipoyllysine-residue acetyltransferase): pdhC.
4. Enzyme N6-(dihydrolipoyl)lysine <=> Enzyme N6-(lipoyl)lysine. Enzyme N6-(dihydrolipoyl)lysine + NAD+ <=> Enzyme N6-(lipoyl)lysine + NADH + H+ (R07618, EC 1.8.1.4). Catalysed by dihydrolipoyl dehydrogenase: pdhD.

Further reactions:
- Dihydrolipoylprotein <=> Lipoylprotein. Dihydrolipoylprotein + NAD+ <=> Lipoylprotein + NADH + H+ (R03815, EC 1.8.1.4). Catalysed by dihydrolipoyl dehydrogenase: pdhD.
- (R)-Lipoate => Lipoyl-AMP. ATP + (R)-Lipoate <=> Diphosphate + Lipoyl-AMP (R07770, EC 6.3.1.20). Catalysed by lipoate---protein ligase: lplA2 (lp_2734), lplA1 (lp_2643).
- Octanoic acid => [Lipoyl-carrier protein E2]-N6-octanoyl-L-lysine. ATP + Octanoic acid + Lipoyl-carrier protein E2 <=> [Lipoyl-carrier protein E2]-N6-octanoyl-L-lysine + AMP + Diphosphate (R12429, EC 6.3.1.20). Catalysed by lipoate---protein ligase: lplA2, lplA1.
- (R)-Lipoate => Lipoylprotein. ATP + (R)-Lipoate + Glycine cleavage system H <=> Lipoylprotein + AMP + Diphosphate (R12433, EC 6.3.1.20). Catalysed by lipoate---protein ligase: lplA2, lplA1.
- Dihydrolipoate => Dihydrolipoyl-AMP. ATP + Dihydrolipoate <=> Dihydrolipoyl-AMP + Diphosphate (R12434). Catalysed by lipoate---protein ligase: lplA2, lplA1.
- (R)-Lipoate => Enzyme N6-(lipoyl)lysine. ATP + (R)-Lipoate + Lipoyl-carrier protein E2 <=> Enzyme N6-(lipoyl)lysine + AMP + Diphosphate (R12449, EC 6.3.1.20). Catalysed by lipoate---protein ligase: lplA2, lplA1.

Other genes on the map:
- gcsH2 (lp_2353): glycine cleavage system, H protein [K02437]
- gcsH1 (lp_0305): glycine cleavage system, H protein [K02437]

Modules complete in this genome:
- Pyruvate oxidation, pyruvate => acetyl-CoA (M00307)
